Path2Models BMID000000142673: D-Alanine metabolism
Organism: Listeria monocytogenes Finland 1998
4 reactions and 5 genes.
The model assigns no subsystems; reactions are grouped by the KEGG pathway of their KEGG reaction, so a group may be only a fragment of its pathway. Arrows are two-way because the pipeline did not curate directions.

1. D-alanine:D-alanine ligase (ADP-forming) (MNXR614_i), EC 6.3.2.4
   H(+) + D-alanyl-D-alanine + ADP + phosphate ⇌ 2 D-alanine zwitterion + ATP  (intracellular)
   Genes: LMLG_2462
   KEGG R01150

2. D-Alanine:2-oxoglutarate aminotransferase (MNXR629_i), EC 2.6.1.21
   pyruvate + D-glutamate ⇌ D-alanine zwitterion + 2-oxoglutarate  (intracellular)
   Genes: LMLG_1140
   KEGG R01148

3. alanine racemase (MNXR626_i), EC 5.1.1.1
   D-alanine zwitterion ⇌ L-alanine zwitterion  (intracellular)
   Genes: LMLG_1373
   KEGG R00401

4. D-Alanine:poly(ribitol phosphate) ligase (AMP-forming) (MNXR6700_i), EC 6.1.1.13
   H(+) + diphosphate(3-) + AMP + O-D-alanyl-poly(ribitol phosphate) ⇌ D-alanine zwitterion + poly(ribitol phosphate) + ATP  (intracellular)
   Genes: LMLG_2708 or LMLG_2710
   KEGG R02718